Organism: Homo sapiens
Category: Metabolic

Description
A triglyceride (TG, triacylglycerol, TAG, or triacylglyceride) is an ester derived from glycerol and three fatty acids. Triglycerides are the main constituents of body fat in humans and other animals, as well as vegetable fat. They are also present in the blood to enable the bidirectional transference of adipose fat and blood glucose from the liver, and are a major component of human skin oils. (Wikipedia) De novo biosynthesis of triglycerides is also known as the phosphatidic acid pathway, and it is mainly associated with the liver and adipose tissue. All membrane-localized enzymes are coloured dark green in the image. First, dihydroxyacetone phosphate (or glycerone phosphate) from glycolysis is used by the cytosolic enzyme glycerol-3-phosphate dehydrogenase [NAD(+)] to synthesize sn-glycerol 3-phosphate. Second, the mitochondrial outer membrane enzyme glycerol-3-phosphate acyltransferase esterifies an acyl-group to the sn-1 position of sn-glycerol 3-phosphate to form 1-acyl-sn-glycerol 3-phosphate (lysophosphatidic acid or LPA). The next three steps are localized to the endoplasmic reticulum membrane. The enzyme 1-acyl-sn-glycerol-3-phosphate acyltransferase converts LPA into phosphatidic acid (1,2-diacyl-sn-glycerol 3-phosphate) by esterifying an acyl-group to the sn-2 position of the glycerol backbone. Next, magnesium-dependent phosphatidate phosphatase catalyzes the conversion of phosphatidic acid into diacylglycerol. Last, the enzyme diacylglycerol O-acyltransferase synthesizes triacylglycerol from diacylglycerol and a fatty acyl-CoA.

Reactions
1. NADH + Dihydroxyacetone phosphate + Hydrogen Ion => NAD + Glycerol 3-phosphate; catalysed by Glycerol-3-phosphate dehydrogenase [NAD(+)], cytoplasmic (GPD1)
2. Heneicosanoyl-CoA + Glycerol 3-phosphate => Coenzyme A + LPA(21:0/0:0); catalysed by Glycerol-3-phosphate acyltransferase 1, mitochondrial (GPAM)
3. Isoheneicosanoyl-CoA + LPA(21:0/0:0) => Coenzyme A + PA(21:0/i-21:0); catalysed by 1-acyl-sn-glycerol-3-phosphate acyltransferase alpha (AGPAT1)
4. PA(21:0/i-21:0) + Water => DG(21:0/i-21:0/0:0) + Phosphate; catalysed by Phosphatidate phosphatase LPIN1 (LPIN1)
5. DG(21:0/i-21:0/0:0) + Isotridecanoyl-CoA => Coenzyme A + TG(21:0/i-21:0/i-13:0); catalysed by Diacylglycerol O-acyltransferase 1 (DGAT1)

Linked pathways
Glycolysis via Dihydroxyacetone phosphate

Proteins
Glycerol-3-phosphate acyltransferase 1, mitochondrial (GPAM, Q9HCL2); Glycerol-3-phosphate dehydrogenase [NAD(+)], cytoplasmic (GPD1, P21695); 1-acyl-sn-glycerol-3-phosphate acyltransferase alpha (AGPAT1, Q99943); Diacylglycerol O-acyltransferase 1 (DGAT1, O75907); Phosphatidate phosphatase LPIN1 (LPIN1, Q14693)

Metabolites
Coenzyme A; DG(21:0/i-21:0/0:0); Dihydroxyacetone phosphate; Glycerol 3-phosphate; Heneicosanoyl-CoA; Hydrogen Ion; Isoheneicosanoyl-CoA; Isotridecanoyl-CoA; LPA(21:0/0:0); NAD; NADH; PA(21:0/i-21:0); Phosphate; TG(21:0/i-21:0/i-13:0); Water

References
PMID 18238778, PMID 21873652, PMID 16214399, PMID 8944226, PMID 24549054, PMID 7772607, PMID 14702039, PMID 17974005

Pathway: De Novo Triacylglycerol Biosynthesis TG(21:0/i-21:0/i-13:0) (SMP0035942, PW036844)